iAF692-pyruvate (desmondlun/MOST): Glycolysis / Gluconeogenesis
Organism: an organism or community that the file does not name
15 reactions.
The model file names no subsystems; reactions are grouped by the subsystem or pathway that their identifiers have in BiGG, VMH, KEGG or MetaCyc, so a group may be only a fragment of its pathway.

1. fructose-bisphosphate aldolase (FBA), EC 4.1.2.13
   D-Fructose 1 6-bisphosphate <=> Dihydroxyacetone phosphate + Glyceraldehyde 3-phosphate  (cytosol)

2. triose-phosphate isomerase (TPI), EC 5.3.1.1
   Dihydroxyacetone phosphate <=> Glyceraldehyde 3-phosphate  (cytosol)

3. _fructose-bisphosphatase (FBP), EC 3.1.3.11
   D-Fructose 1 6-bisphosphate + H2O => D-Fructose 6-phosphate + Phosphate  (cytosol)

4. glucose-6-phosphate isomerase (PGI), EC 5.3.1.9
   D-Glucose 6-phosphate <=> D-Fructose 6-phosphate  (cytosol)

5. alcohol dehydrogenase ethanol NADP (ALCD2y), EC 1.1.1.1, 1.1.1.184, 1.1.1.2
   Ethanol + NADP+ <=> Acetaldehyde + H+ + NADPH  (cytosol)

6. phosphoglycerate mutase (PGM), EC 5.4.2.1, 5.4.2.11, 5.4.2.12
   D-Glycerate 2-phosphate <=> 3-Phospho-D-glycerate  (cytosol)

7. phosphoglycerate kinase (PGK), EC 2.7.2.3
   3-Phospho-D-glycerate + ATP <=> 3-Phospho-D-glyceroyl phosphate + ADP  (cytosol)

8. glyceraldehyde-3-phosphate dehydrogenase (GAPD), EC 1.2.1.12, 1.2.1.59
   3-Phospho-D-glyceroyl phosphate + H+ + NADH => Glyceraldehyde 3-phosphate + NAD+ + Phosphate  (cytosol)

9. _acylphosphatase (ACYP), EC 3.6.1.7
   3-Phospho-D-glyceroyl phosphate + H2O => 3-Phospho-D-glycerate + H+ + Phosphate  (cytosol)

10. glycogen phosphorylase (GLCP)
   glycogen + Phosphate => D-Glucose 1-phosphate  (cytosol)

11. L-lactate dehydrogenase (LDH_L), EC 1.1.1.27
   L-Lactate + NAD+ <=> H+ + NADH + Pyruvate  (cytosol)

12. phosphoenolpyruvate synthase (PPS), EC 2.7.9.2
   ATP + H2O + Pyruvate => AMP + 2 H+ + Phosphoenolpyruvate + Phosphate  (cytosol)

13. _enolase (ENO), EC 4.2.1.11
   D-Glycerate 2-phosphate <=> H2O + Phosphoenolpyruvate  (cytosol)

14. pyruvate kinase (PYK), EC 2.7.1.40
   ADP + H+ + Phosphoenolpyruvate => ATP + Pyruvate  (cytosol)

15. Diphosphoglycerate phosphatase (DPGase)
   2 3-Disphospho-D-glycerate + H2O => 3-Phospho-D-glycerate + Phosphate  (cytosol)